Metabolic pathways - Penicillium digitatum (part 2 of 10)
KEGG pathway pdp01100
Organism: Penicillium digitatum (Eukaryotes > Fungi > Ascomycetes > Eurotiomycetes)
Projected from a reference pathway through KEGG orthologs, so not all of it need apply to this organism.

Histidine biosynthesis, PRPP => histidine (module M00026, complete in this genome):
5) N-(5'-Phospho-D-1'-ribulosylformimino)-5-amino-1-(5''-phospho-D-ribosyl)-4-imidazolecarboxamide <=> D-erythro-1-(Imidazol-4-yl)glycerol 3-phosphate. N-(5'-Phospho-D-1'-ribulosylformimino)-5-amino-1-(5''-phospho-D-ribosyl)-4-imidazolecarboxamide + L-Glutamine <=> D-erythro-1-(Imidazol-4-yl)glycerol 3-phosphate + 1-(5'-Phosphoribosyl)-5-amino-4-imidazolecarboxamide + L-Glutamate (R04558, EC 4.3.2.10). Catalysed by imidazole glycerol-phosphate synthase: PDIP_56810.
6) D-erythro-1-(Imidazol-4-yl)glycerol 3-phosphate <=> 3-(Imidazol-4-yl)-2-oxopropyl phosphate. D-erythro-1-(Imidazol-4-yl)glycerol 3-phosphate <=> 3-(Imidazol-4-yl)-2-oxopropyl phosphate + H2O (R03457, EC 4.2.1.19). Catalysed by imidazoleglycerol-phosphate dehydratase: PDIP_18150.
7) 3-(Imidazol-4-yl)-2-oxopropyl phosphate <=> L-Histidinol phosphate. L-Histidinol phosphate + 2-Oxoglutarate <=> 3-(Imidazol-4-yl)-2-oxopropyl phosphate + L-Glutamate (R03243, EC 2.6.1.9). Catalysed by histidinol-phosphate aminotransferase: PDIP_66960.
8) L-Histidinol phosphate <=> L-Histidinol. L-Histidinol phosphate + H2O <=> L-Histidinol + Orthophosphate (R03013, EC 3.1.3.15). Catalysed by histidinol-phosphatase (PHP family): PDIP_15190.
9) L-Histidinol <=> L-Histidinal. L-Histidinol + NAD+ <=> L-Histidinal + NADH + H+ (R03012, EC 1.1.1.23). Catalysed by phosphoribosyl-ATP pyrophosphohydrolase / phosphoribosyl-AMP cyclohydrolase / histidinol dehydrogenase: PDIP_66400.
10) L-Histidinal <=> L-Histidine. L-Histidinal + H2O + NAD+ <=> L-Histidine + NADH + H+ (R01163, EC 1.1.1.23). Catalysed by phosphoribosyl-ATP pyrophosphohydrolase / phosphoribosyl-AMP cyclohydrolase / histidinol dehydrogenase: PDIP_66400.

Lysine biosynthesis, AAA pathway, 2-oxoglutarate => 2-aminoadipate => lysine (module M00030, complete in this genome):
1) 2-Oxoglutarate + Acetyl-CoA <=> (R)-2-Hydroxybutane-1,2,4-tricarboxylate. Acetyl-CoA + H2O + 2-Oxoglutarate <=> (R)-2-Hydroxybutane-1,2,4-tricarboxylate + CoA (R00271, EC 2.3.3.14). Catalysed by homocitrate synthase: PDIP_24800.
2) (R)-2-Hydroxybutane-1,2,4-tricarboxylate <=> (Z)-But-1-ene-1,2,4-tricarboxylate. (R)-2-Hydroxybutane-1,2,4-tricarboxylate <=> (Z)-But-1-ene-1,2,4-tricarboxylate + H2O (R03444, EC 4.2.1.-). Catalysed by homoaconitase: PDIP_68910.
3) (Z)-But-1-ene-1,2,4-tricarboxylate <=> Homoisocitrate. Homoisocitrate <=> (Z)-But-1-ene-1,2,4-tricarboxylate + H2O (R04371, EC 4.2.1.36). Catalysed by homoaconitate hydratase: PDIP_05800.
4) Homoisocitrate <=> 2-Oxoadipate. Homoisocitrate + NAD+ <=> 2-Oxoadipate + CO2 + NADH + H+ (R01934, EC 1.1.1.87). Catalysed by homoisocitrate dehydrogenase: PDIP_70630.
5) 2-Oxoadipate <=> L-2-Aminoadipate. L-2-Aminoadipate + 2-Oxoglutarate <=> 2-Oxoadipate + L-Glutamate (R01939, EC 2.6.1.39). Catalysed by aromatic amino acid aminotransferase I / 2-aminoadipate transaminase: PDIP_79130.
6) L-2-Aminoadipate <=> L-2-Aminoadipate adenylate. L-2-Aminoadipate + ATP <=> L-2-Aminoadipate adenylate + Diphosphate (R03098, EC 1.2.1.95). Catalysed by L-2-aminoadipate reductase: PDIP_33720.
7) L-2-Aminoadipate adenylate <=> alpha-Aminoadipoyl-S-acyl enzyme. L-2-Aminoadipate adenylate + Holo-Lys2 <=> alpha-Aminoadipoyl-S-acyl enzyme + AMP (R04863, EC 1.2.1.95). Catalysed by L-2-aminoadipate reductase: PDIP_33720.
8) alpha-Aminoadipoyl-S-acyl enzyme <=> L-2-Aminoadipate 6-semialdehyde. alpha-Aminoadipoyl-S-acyl enzyme + NADPH + H+ <=> L-2-Aminoadipate 6-semialdehyde + Holo-Lys2 + NADP+ (R04390, EC 1.2.1.95). Catalysed by L-2-aminoadipate reductase: PDIP_33720.
9) L-2-Aminoadipate 6-semialdehyde <=> N6-(L-1,3-Dicarboxypropyl)-L-lysine. N6-(L-1,3-Dicarboxypropyl)-L-lysine + NADP+ + H2O <=> L-Glutamate + L-2-Aminoadipate 6-semialdehyde + NADPH + H+ (R02315, EC 1.5.1.10). Catalysed by saccharopine dehydrogenase (NADP+, L-glutamate forming): PDIP_34140.
10) N6-(L-1,3-Dicarboxypropyl)-L-lysine <=> L-Lysine. N6-(L-1,3-Dicarboxypropyl)-L-lysine + NAD+ + H2O <=> L-Lysine + 2-Oxoglutarate + NADH + H+ (R00715, EC 1.5.1.7). Catalysed by saccharopine dehydrogenase (NAD+, L-lysine forming): PDIP_74380.

De novo purine biosynthesis, PRPP + glutamine => IMP (module M00048, complete in this genome):
1) 5-Phospho-alpha-D-ribose 1-diphosphate + L-Glutamine <=> 5-Phosphoribosylamine. 5-Phosphoribosylamine + Diphosphate + L-Glutamate <=> L-Glutamine + 5-Phospho-alpha-D-ribose 1-diphosphate + H2O (R01072, EC 2.4.2.14). Catalysed by amidophosphoribosyltransferase: PDIP_17040.
2) 5-Phosphoribosylamine <=> 5'-Phosphoribosylglycinamide. ATP + 5-Phosphoribosylamine + Glycine <=> ADP + Orthophosphate + 5'-Phosphoribosylglycinamide (R04144, EC 6.3.4.13). Catalysed by phosphoribosylamine--glycine ligase / phosphoribosylformylglycinamidine cyclo-ligase: PDIP_18190.
3) 5'-Phosphoribosylglycinamide <=> 5'-Phosphoribosyl-N-formylglycinamide. 10-Formyltetrahydrofolate + 5'-Phosphoribosylglycinamide <=> Tetrahydrofolate + 5'-Phosphoribosyl-N-formylglycinamide (R04325, EC 2.1.2.2). Catalysed by phosphoribosylglycinamide formyltransferase: PDIP_63800.
4) 5'-Phosphoribosyl-N-formylglycinamide <=> 2-(Formamido)-N1-(5'-phosphoribosyl)acetamidine. ATP + 5'-Phosphoribosyl-N-formylglycinamide + L-Glutamine + H2O <=> ADP + Orthophosphate + 2-(Formamido)-N1-(5'-phosphoribosyl)acetamidine + L-Glutamate (R04463, EC 6.3.5.3). Catalysed by phosphoribosylformylglycinamidine synthase: PDIP_51190.
5) 2-(Formamido)-N1-(5'-phosphoribosyl)acetamidine <=> Aminoimidazole ribotide. ATP + 2-(Formamido)-N1-(5'-phosphoribosyl)acetamidine <=> ADP + Orthophosphate + Aminoimidazole ribotide (R04208, EC 6.3.3.1). Catalysed by phosphoribosylamine--glycine ligase / phosphoribosylformylglycinamidine cyclo-ligase: PDIP_18190.
6) Aminoimidazole ribotide <=> 5-Carboxyamino-1-(5-phospho-D-ribosyl)imidazole. Reaction R07404. No gene is listed for this step.
7) 5-Carboxyamino-1-(5-phospho-D-ribosyl)imidazole <=> 1-(5-Phospho-D-ribosyl)-5-amino-4-imidazolecarboxylate. Reaction R07405. No gene is listed for this step.
* Alternative to steps 6-7: Aminoimidazole ribotide <=> 1-(5-Phospho-D-ribosyl)-5-amino-4-imidazolecarboxylate. 1-(5-Phospho-D-ribosyl)-5-amino-4-imidazolecarboxylate <=> Aminoimidazole ribotide + CO2 (R04209, EC 4.1.1.21). Catalysed by phosphoribosylaminoimidazole carboxylase: PDIP_43260.
8) 1-(5-Phospho-D-ribosyl)-5-amino-4-imidazolecarboxylate <=> 1-(5'-Phosphoribosyl)-5-amino-4-(N-succinocarboxamide)-imidazole. ATP + 1-(5-Phospho-D-ribosyl)-5-amino-4-imidazolecarboxylate + L-Aspartate <=> ADP + Orthophosphate + 1-(5'-Phosphoribosyl)-5-amino-4-(N-succinocarboxamide)-imidazole (R04591, EC 6.3.2.6). Catalysed by phosphoribosylaminoimidazole-succinocarboxamide synthase: PDIP_00470.
9) 1-(5'-Phosphoribosyl)-5-amino-4-(N-succinocarboxamide)-imidazole <=> 1-(5'-Phosphoribosyl)-5-amino-4-imidazolecarboxamide. 1-(5'-Phosphoribosyl)-5-amino-4-(N-succinocarboxamide)-imidazole <=> Fumarate + 1-(5'-Phosphoribosyl)-5-amino-4-imidazolecarboxamide (R04559, EC 4.3.2.2). Catalysed by adenylosuccinate lyase: PDIP_31960.
10) 1-(5'-Phosphoribosyl)-5-amino-4-imidazolecarboxamide <=> 1-(5'-Phosphoribosyl)-5-formamido-4-imidazolecarboxamide. 10-Formyltetrahydrofolate + 1-(5'-Phosphoribosyl)-5-amino-4-imidazolecarboxamide <=> Tetrahydrofolate + 1-(5'-Phosphoribosyl)-5-formamido-4-imidazolecarboxamide (R04560, EC 2.1.2.3). Catalysed by phosphoribosylaminoimidazolecarboxamide formyltransferase / IMP cyclohydrolase: PDIP_12230.
11) 1-(5'-Phosphoribosyl)-5-formamido-4-imidazolecarboxamide <=> IMP. IMP + H2O <=> 1-(5'-Phosphoribosyl)-5-formamido-4-imidazolecarboxamide (R01127, EC 3.5.4.10). Catalysed by phosphoribosylaminoimidazolecarboxamide formyltransferase / IMP cyclohydrolase: PDIP_12230.

Glycolysis (Embden-Meyerhof pathway), glucose => pyruvate (module M00001, complete in this genome):
1) alpha-D-Glucose <=> alpha-D-Glucose 6-phosphate. ATP + alpha-D-Glucose <=> ADP + alpha-D-Glucose 6-phosphate (R01786, EC 2.7.1.1). Catalysed by hexokinase: PDIP_17200, PDIP_62070, PDIP_82720, PDIP_87300.
2) alpha-D-Glucose 6-phosphate <=> D-Fructose 6-phosphate. Reaction R13199 (PDIP_64930), as in step 9 of module M00004.
3) D-Fructose 6-phosphate <=> D-Fructose 1,6-bisphosphate. ATP + D-Fructose 6-phosphate <=> ADP + D-Fructose 1,6-bisphosphate (R00756, EC 2.7.1.11). Catalysed by 6-phosphofructokinase 1: PDIP_77920.
4) D-Fructose 1,6-bisphosphate <=> Glycerone phosphate + D-Glyceraldehyde 3-phosphate (R01068, EC 4.1.2.13). Catalysed by fructose-bisphosphate aldolase, class II: PDIP_57720, PDIP_74400.
5) Glycerone phosphate <=> D-Glyceraldehyde 3-phosphate. D-Glyceraldehyde 3-phosphate <=> Glycerone phosphate (R01015, EC 5.3.1.1). Catalysed by triosephosphate isomerase (TIM): PDIP_63640, PDIP_81910.
6) D-Glyceraldehyde 3-phosphate <=> 3-Phospho-D-glyceroyl phosphate. D-Glyceraldehyde 3-phosphate + Orthophosphate + NAD+ <=> 3-Phospho-D-glyceroyl phosphate + NADH + H+ (R01061, EC 1.2.1.12). Catalysed by glyceraldehyde 3-phosphate dehydrogenase (phosphorylating): PDIP_47870.
7) 3-Phospho-D-glyceroyl phosphate <=> 3-Phospho-D-glycerate. ATP + 3-Phospho-D-glycerate <=> ADP + 3-Phospho-D-glyceroyl phosphate (R01512, EC 2.7.2.3). Catalysed by phosphoglycerate kinase: PDIP_06120.
8) 3-Phospho-D-glycerate <=> 2-Phospho-D-glycerate. 2-Phospho-D-glycerate <=> 3-Phospho-D-glycerate (R01518, EC 5.4.2.12). Catalysed by 2,3-bisphosphoglycerate-independent phosphoglycerate mutase: PDIP_76030.
9) 2-Phospho-D-glycerate <=> Phosphoenolpyruvate. 2-Phospho-D-glycerate <=> Phosphoenolpyruvate + H2O (R00658, EC 4.2.1.11). Catalysed by enolase 1/2/3: PDIP_68590.
10) Phosphoenolpyruvate <=> Pyruvate. ATP + Pyruvate <=> ADP + Phosphoenolpyruvate (R00200, EC 2.7.1.40). Catalysed by pyruvate kinase: PDIP_70570.

Leucine degradation, leucine => acetoacetate + acetyl-CoA (module M00036, complete in this genome):
1) L-Leucine <=> 4-Methyl-2-oxopentanoate. L-Leucine + 2-Oxoglutarate <=> 4-Methyl-2-oxopentanoate + L-Glutamate (R01090, EC 2.6.1.42). Catalysed by branched-chain amino acid aminotransferase: PDIP_21730, PDIP_64200, PDIP_87690.
2) 4-Methyl-2-oxopentanoate + Enzyme N6-(lipoyl)lysine => [Dihydrolipoyllysine-residue (2-methylpropanoyl)transferase] S-(3-methylbutanoyl)dihydrolipoyllysine. 4-Methyl-2-oxopentanoate + Thiamin diphosphate <=> 3-Methyl-1-hydroxybutyl-ThPP + CO2 (R07601, EC 1.2.4.4). Catalysed by 2-oxoisovalerate dehydrogenase E1 component subunit alpha: PDIP_36110; 2-oxoisovalerate dehydrogenase E1 component subunit beta: PDIP_79790. Then: 3-Methyl-1-hydroxybutyl-ThPP + Enzyme N6-(lipoyl)lysine <=> [Dihydrolipoyllysine-residue (2-methylpropanoyl)transferase] S-(3-methylbutanoyl)dihydrolipoyllysine + Thiamin diphosphate (R07602, EC 1.2.4.4). Catalysed by 2-oxoisovalerate dehydrogenase E1 component subunit alpha: PDIP_36110; 2-oxoisovalerate dehydrogenase E1 component subunit beta: PDIP_79790.
3) [Dihydrolipoyllysine-residue (2-methylpropanoyl)transferase] S-(3-methylbutanoyl)dihydrolipoyllysine <=> 3-Methylbutanoyl-CoA + Enzyme N6-(dihydrolipoyl)lysine. 3-Methylbutanoyl-CoA + Enzyme N6-(dihydrolipoyl)lysine <=> CoA + [Dihydrolipoyllysine-residue (2-methylpropanoyl)transferase] S-(3-methylbutanoyl)dihydrolipoyllysine (R04097, EC 2.3.1.168). Catalysed by 2-oxoisovalerate dehydrogenase E2 component (dihydrolipoyl transacylase): PDIP_86090.
4) Enzyme N6-(dihydrolipoyl)lysine <=> Enzyme N6-(lipoyl)lysine. Reaction R07618 (PDIP_08010), as in step 6 of module M00009.
5) From the product of step 3: 3-Methylbutanoyl-CoA <=> 3-Methylcrotonyl-CoA. 3-Methylbutanoyl-CoA + FAD <=> 3-Methylcrotonyl-CoA + FADH2 (R04095, EC 1.3.8.4, 1.3.8.7). Catalysed by acyl-CoA dehydrogenase: PDIP_49950; isovaleryl-CoA dehydrogenase: PDIP_51380.
6) 3-Methylcrotonyl-CoA <=> 3-Methylglutaconyl-CoA. ATP + 3-Methylcrotonyl-CoA + HCO3- <=> ADP + Orthophosphate + 3-Methylglutaconyl-CoA (R04138, EC 6.4.1.4). Catalysed by 3-methylcrotonyl-CoA carboxylase alpha subunit: PDIP_51410; 3-methylcrotonyl-CoA carboxylase beta subunit: PDIP_51370.
7) 3-Methylglutaconyl-CoA <=> (S)-3-Hydroxy-3-methylglutaryl-CoA. (S)-3-Hydroxy-3-methylglutaryl-CoA <=> 3-Methylglutaconyl-CoA + H2O (R02085, EC 4.2.1.18). Catalysed by methylglutaconyl-CoA hydratase: PDIP_29520.
8) (S)-3-Hydroxy-3-methylglutaryl-CoA <=> Acetoacetate. (S)-3-Hydroxy-3-methylglutaryl-CoA <=> Acetyl-CoA + Acetoacetate (R01360, EC 4.1.3.4). Catalysed by hydroxymethylglutaryl-CoA lyase: PDIP_89190.

Methionine biosynthesis, aspartate => homoserine => methionine (module M00017, complete in this genome):
1) L-Aspartate <=> 4-Phospho-L-aspartate. ATP + L-Aspartate <=> ADP + 4-Phospho-L-aspartate (R00480, EC 2.7.2.4). Catalysed by aspartate kinase: PDIP_07870, PDIP_22260.
2) 4-Phospho-L-aspartate <=> L-Aspartate 4-semialdehyde. L-Aspartate 4-semialdehyde + Orthophosphate + NADP+ <=> 4-Phospho-L-aspartate + NADPH + H+ (R02291, EC 1.2.1.11). Catalysed by aspartate-semialdehyde dehydrogenase: PDIP_09340.
3) L-Aspartate 4-semialdehyde <=> L-Homoserine. L-Homoserine + NAD+ <=> L-Aspartate 4-semialdehyde + NADH + H+ (R01773, EC 1.1.1.3). Catalysed by homoserine dehydrogenase: PDIP_30320. Alternatively: L-Homoserine + NADP+ <=> L-Aspartate 4-semialdehyde + NADPH + H+ (R01775, EC 1.1.1.3). Catalysed by homoserine dehydrogenase: PDIP_30320.
4) L-Homoserine <=> O-Succinyl-L-homoserine. Succinyl-CoA + L-Homoserine <=> CoA + O-Succinyl-L-homoserine (R01777, EC 2.3.1.46). Catalysed by homoserine O-acetyltransferase/O-succinyltransferase: PDIP_50740.
5) O-Succinyl-L-homoserine <=> L-Cystathionine. O-Succinyl-L-homoserine + L-Cysteine <=> L-Cystathionine + Succinate (R03260, EC 2.5.1.48). Catalysed by cystathionine gamma-synthase: PDIP_01350, PDIP_07840.
6) From the product of step 3: L-Homoserine <=> O-Phospho-L-homoserine. ATP + L-Homoserine <=> ADP + O-Phospho-L-homoserine (R01771, EC 2.7.1.39). Catalysed by homoserine kinase: PDIP_22480.
7) O-Phospho-L-homoserine <=> L-Cystathionine. Reaction R13363. No gene is listed for this step.
8) L-Cystathionine <=> L-Homocysteine. L-Cystathionine + H2O <=> L-Homocysteine + Ammonia + Pyruvate (R01286, EC 4.4.1.13). Catalysed by cysteine-S-conjugate beta-lyase: PDIP_15280.
9) L-Homocysteine <=> L-Methionine. 5-Methyltetrahydropteroyltri-L-glutamate + L-Homocysteine <=> Tetrahydropteroyltri-L-glutamate + L-Methionine (R04405, EC 2.1.1.14). Catalysed by 5-methyltetrahydropteroyltriglutamate--homocysteine methyltransferase: PDIP_12620.

Deoxyribonucleotide biosynthesis, ADP/GDP/CDP/UDP => dATP/dGTP/dCTP/dUTP (module M00053, complete in this genome):
1) ADP <=> dADP. dADP + Thioredoxin disulfide + H2O <=> Thioredoxin + ADP (R02017, EC 1.17.4.1). Catalysed by ribonucleoside-diphosphate reductase subunit M1: PDIP_13460; ribonucleoside-diphosphate reductase subunit M2: PDIP_59320.
2) dADP <=> dATP. ATP + dADP <=> ADP + dATP (R01137, EC 2.7.4.6). Catalysed by nucleoside-diphosphate kinase: PDIP_48830.
3) New starting compound: GDP <=> dGDP. dGDP + Thioredoxin disulfide + H2O <=> GDP + Thioredoxin (R02019, EC 1.17.4.1). Catalysed by ribonucleoside-diphosphate reductase subunit M1: PDIP_13460; ribonucleoside-diphosphate reductase subunit M2: PDIP_59320.
4) dGDP <=> dGTP. ATP + dGDP <=> ADP + dGTP (R01857, EC 2.7.4.6). Catalysed by nucleoside-diphosphate kinase: PDIP_48830.
5) New starting compound: CDP <=> dCDP. dCDP + Thioredoxin disulfide + H2O <=> Thioredoxin + CDP (R02024, EC 1.17.4.1). Catalysed by ribonucleoside-diphosphate reductase subunit M1: PDIP_13460; ribonucleoside-diphosphate reductase subunit M2: PDIP_59320.
6) dCDP <=> dCTP. ATP + dCDP <=> ADP + dCTP (R02326, EC 2.7.4.6). Catalysed by nucleoside-diphosphate kinase: PDIP_48830.
7) New starting compound: UDP <=> dUDP. dUDP + Thioredoxin disulfide + H2O <=> Thioredoxin + UDP (R02018, EC 1.17.4.1). Catalysed by ribonucleoside-diphosphate reductase subunit M1: PDIP_13460; ribonucleoside-diphosphate reductase subunit M2: PDIP_59320.
8) dUDP <=> dUTP. ATP + dUDP <=> ADP + dUTP (R02331, EC 2.7.4.6). Catalysed by nucleoside-diphosphate kinase: PDIP_48830.

Gluconeogenesis, oxaloacetate => fructose-6P (module M00003, complete in this genome):
1) Oxaloacetate <=> Phosphoenolpyruvate. ATP + Oxaloacetate <=> ADP + Phosphoenolpyruvate + CO2 (R00341, EC 4.1.1.49). Catalysed by phosphoenolpyruvate carboxykinase (ATP): PDIP_36580.
2) Phosphoenolpyruvate <=> 2-Phospho-D-glycerate. Reaction R00658 (PDIP_68590), as in step 9 of module M00001.
3) 2-Phospho-D-glycerate <=> 3-Phospho-D-glycerate. Reaction R01518 (PDIP_76030), as in step 8 of module M00001.
4) 3-Phospho-D-glycerate <=> 3-Phospho-D-glyceroyl phosphate. Reaction R01512 (PDIP_06120), as in step 7 of module M00001.
5) 3-Phospho-D-glyceroyl phosphate <=> D-Glyceraldehyde 3-phosphate. Reaction R01061 (PDIP_47870), as in step 6 of module M00001.
6) D-Glyceraldehyde 3-phosphate <=> Glycerone phosphate. Reaction R01015 (PDIP_63640, PDIP_81910), as in step 5 of module M00001.
7) Glycerone phosphate + D-Glyceraldehyde 3-phosphate <=> D-Fructose 1,6-bisphosphate. Reaction R01068 (PDIP_57720, PDIP_74400), as in step 4 of module M00001.
8) D-Fructose 1,6-bisphosphate <=> D-Fructose 6-phosphate. D-Fructose 1,6-bisphosphate + H2O <=> D-Fructose 6-phosphate + Orthophosphate (R00762, EC 3.1.3.11). Catalysed by fructose-1,6-bisphosphatase I: PDIP_34200.

Adenine ribonucleotide degradation, AMP => Urate (module M00958, complete in this genome):
1) AMP <=> IMP. AMP + H2O <=> IMP + Ammonia (R00181, EC 3.5.4.6). Catalysed by AMP deaminase: PDIP_42040.
2) IMP <=> Inosine. IMP + H2O <=> Inosine + Orthophosphate (R01126, EC 3.1.3.99, 3.1.3.-). Catalysed by IMP and pyridine-specific 5'-nucleotidase: PDIP_77910.
3) From the substrate of step 1: AMP <=> Adenosine. Reaction R00183. No gene is listed for this step.
4) Adenosine <=> Inosine. Adenosine + H2O <=> Inosine + Ammonia (R01560, EC 3.5.4.4). Catalysed by adenosine deaminase CECR1: PDIP_45010.
5) Inosine <=> Hypoxanthine. Inosine + Orthophosphate <=> Hypoxanthine + alpha-D-Ribose 1-phosphate (R01863, EC 2.4.2.1). Catalysed by purine-nucleoside phosphorylase: PDIP_18870.
6) Hypoxanthine <=> Xanthine. Hypoxanthine + NAD+ + H2O <=> Xanthine + NADH + H+ (R01768, EC 1.17.1.4). Catalysed by xanthine dehydrogenase/oxidase: PDIP_33700. Alternatively: Hypoxanthine + Oxygen + H2O <=> Xanthine + Hydrogen peroxide (R01769, EC 1.17.3.2). Catalysed by xanthine dehydrogenase/oxidase: PDIP_33700.
7) Xanthine <=> Urate. Xanthine + NAD+ + H2O <=> Urate + NADH + H+ (R02103, EC 1.17.1.4). Catalysed by xanthine dehydrogenase/oxidase: PDIP_33700. Alternatively: Xanthine + H2O + Oxygen <=> Urate + Hydrogen peroxide (R02107, EC 1.17.3.2). Catalysed by xanthine dehydrogenase/oxidase: PDIP_33700.

Shikimate pathway, phosphoenolpyruvate + erythrose-4P => chorismate (module M00022, complete in this genome):
1) Phosphoenolpyruvate + D-Erythrose 4-phosphate <=> 2-Dehydro-3-deoxy-D-arabino-heptonate 7-phosphate. Phosphoenolpyruvate + D-Erythrose 4-phosphate + H2O <=> 2-Dehydro-3-deoxy-D-arabino-heptonate 7-phosphate + Orthophosphate (R01826, EC 2.5.1.54). Catalysed by 3-deoxy-7-phosphoheptulonate synthase: PDIP_72970, PDIP_82670.
2) 2-Dehydro-3-deoxy-D-arabino-heptonate 7-phosphate <=> 3-Dehydroquinate. 2-Dehydro-3-deoxy-D-arabino-heptonate 7-phosphate <=> 3-Dehydroquinate + Orthophosphate (R03083, EC 4.2.3.4). Catalysed by pentafunctional AROM polypeptide: PDIP_67370.
3) 3-Dehydroquinate <=> 3-Dehydroshikimate. 3-Dehydroquinate <=> 3-Dehydroshikimate + H2O (R03084, EC 4.2.1.10). Catalysed by 3-dehydroquinate dehydratase I: PDIP_13830; 3-dehydroquinate dehydratase II: PDIP_30820; pentafunctional AROM polypeptide: PDIP_67370.
4) 3-Dehydroshikimate <=> Shikimate. Shikimate + NADP+ <=> 3-Dehydroshikimate + NADPH + H+ (R02413, EC 1.1.1.25). Catalysed by pentafunctional AROM polypeptide: PDIP_67370.
5) Shikimate <=> Shikimate 3-phosphate. ATP + Shikimate <=> ADP + Shikimate 3-phosphate (R02412, EC 2.7.1.71). Catalysed by pentafunctional AROM polypeptide: PDIP_67370.
6) Shikimate 3-phosphate <=> 5-O-(1-Carboxyvinyl)-3-phosphoshikimate. Phosphoenolpyruvate + Shikimate 3-phosphate <=> Orthophosphate + 5-O-(1-Carboxyvinyl)-3-phosphoshikimate (R03460, EC 2.5.1.19). Catalysed by pentafunctional AROM polypeptide: PDIP_67370.
7) 5-O-(1-Carboxyvinyl)-3-phosphoshikimate <=> Chorismate. 5-O-(1-Carboxyvinyl)-3-phosphoshikimate <=> Chorismate + Orthophosphate (R01714, EC 4.2.3.5). Catalysed by chorismate synthase: PDIP_68840.

Ubiquinone biosynthesis, eukaryotes, 4-hydroxybenzoate + polyprenyl-PP => ubiquinone (module M00128, complete in this genome):
1) 4-Hydroxybenzoate + all-trans-Polyprenyl diphosphate <=> 4-Hydroxy-3-polyprenylbenzoate. all-trans-Polyprenyl diphosphate + 4-Hydroxybenzoate <=> 4-Hydroxy-3-polyprenylbenzoate + Diphosphate (R05000, EC 2.5.1.39). Catalysed by 4-hydroxybenzoate polyprenyltransferase: PDIP_21940.
2) 4-Hydroxy-3-polyprenylbenzoate <=> 3,4-Dihydroxy-5-polyprenylbenzoate. 4-Hydroxy-3-polyprenylbenzoate + 2 Reduced [2Fe-2S] ferredoxin + Oxygen + 2 H+ <=> 3,4-Dihydroxy-5-polyprenylbenzoate + 2 Oxidized [2Fe-2S] ferredoxin + H2O (R08770, EC 1.14.15.45). Catalysed by 4-hydroxy-3-polyprenylbenzoate 5-hydroxylase / 2-methoxy-6-polyprenylphenol 4-hydroxylase: PDIP_44590.
3) 3,4-Dihydroxy-5-polyprenylbenzoate <=> 3-Methoxy-4-hydroxy-5-polyprenylbenzoate. 3,4-Dihydroxy-5-polyprenylbenzoate + S-Adenosyl-L-methionine <=> 3-Methoxy-4-hydroxy-5-polyprenylbenzoate + S-Adenosyl-L-homocysteine (R08771, EC 2.1.1.114). Catalysed by polyprenyldihydroxybenzoate methyltransferase / 3-demethylubiquinol 3-O-methyltransferase: PDIP_25210.
4) 3-Methoxy-4-hydroxy-5-polyprenylbenzoate <=> 2-Polyprenyl-6-methoxyphenol. 3-Methoxy-4-hydroxy-5-polyprenylbenzoate <=> 2-Polyprenyl-6-methoxyphenol + CO2 (R08772, EC 4.1.1.130). Catalysed by 4-hydroxy-3-methoxy-5-polyprenylbenzoate decarboxylase: PDIP_00680.
5) 2-Polyprenyl-6-methoxyphenol <=> 2-Methoxy-6-all-trans-polyprenyl-1,4-benzoquinol. 2-Polyprenyl-6-methoxyphenol + 2 Reduced [2Fe-2S] ferredoxin + Oxygen + 2 H+ <=> 2-Methoxy-6-all-trans-polyprenyl-1,4-benzoquinol + 2 Oxidized [2Fe-2S] ferredoxin + H2O (R13426, EC 1.14.15.46). Catalysed by 4-hydroxy-3-polyprenylbenzoate 5-hydroxylase / 2-methoxy-6-polyprenylphenol 4-hydroxylase: PDIP_44590.
6) 2-Methoxy-6-all-trans-polyprenyl-1,4-benzoquinol <=> 5-Methoxy-2-methyl-3-(all-trans-polyprenyl)benzene-1,4-diol. S-Adenosyl-L-methionine + 2-Methoxy-6-all-trans-polyprenyl-1,4-benzoquinol <=> S-Adenosyl-L-homocysteine + 5-Methoxy-2-methyl-3-(all-trans-polyprenyl)benzene-1,4-diol (R09737, EC 2.1.1.201). Catalysed by 2-methoxy-6-polyprenyl-1,4-benzoquinol methylase: PDIP_36030.
7) 5-Methoxy-2-methyl-3-(all-trans-polyprenyl)benzene-1,4-diol => 2-Polyprenyl-3-methyl-6-methoxy-1,4-benzoquinone. Reaction R13456. No gene is listed for this step.
8) 2-Polyprenyl-3-methyl-6-methoxy-1,4-benzoquinone <=> 2-Polyprenyl-3-methyl-5-hydroxy-6-methoxy-1,4-benzoquinone. 2-Polyprenyl-3-methyl-6-methoxy-1,4-benzoquinone + NADH + Oxygen <=> 2-Polyprenyl-3-methyl-5-hydroxy-6-methoxy-1,4-benzoquinone + NAD+ + H2O (R13408, EC 1.14.13.253). Catalysed by 3-demethoxyubiquinone 3-hydroxylase (NADH): PDIP_07680.
9) 2-Polyprenyl-3-methyl-5-hydroxy-6-methoxy-1,4-benzoquinone <=> Ubiquinone. 2-Polyprenyl-3-methyl-5-hydroxy-6-methoxy-1,4-benzoquinone + S-Adenosyl-L-methionine <=> Ubiquinone + S-Adenosyl-L-homocysteine (R08781, EC 2.1.1.64). Catalysed by polyprenyldihydroxybenzoate methyltransferase / 3-demethylubiquinol 3-O-methyltransferase: PDIP_25210.

C5 isoprenoid biosynthesis, mevalonate pathway (module M00095, complete in this genome):
1) Acetyl-CoA <=> Acetoacetyl-CoA. 2 Acetyl-CoA <=> CoA + Acetoacetyl-CoA (R00238, EC 2.3.1.16, 2.3.1.9). Catalysed by acetyl-CoA C-acetyltransferase: PDIP_20390, PDIP_46480, PDIP_88970; acetyl-CoA acyltransferase 1: PDIP_10850, PDIP_26950, PDIP_33280, PDIP_82640.
2) Acetoacetyl-CoA + Acetyl-CoA <=> (S)-3-Hydroxy-3-methylglutaryl-CoA. (S)-3-Hydroxy-3-methylglutaryl-CoA + CoA <=> Acetyl-CoA + H2O + Acetoacetyl-CoA (R01978, EC 2.3.3.10). Catalysed by hydroxymethylglutaryl-CoA synthase: PDIP_74170.
3) (S)-3-Hydroxy-3-methylglutaryl-CoA <=> (R)-Mevalonate. (R)-Mevalonate + CoA + 2 NADP+ <=> (S)-3-Hydroxy-3-methylglutaryl-CoA + 2 NADPH + 2 H+ (R02082, EC 1.1.1.34). Catalysed by hydroxymethylglutaryl-CoA reductase (NADPH): PDIP_71160.
4) (R)-Mevalonate <=> (R)-5-Phosphomevalonate. ATP + (R)-Mevalonate <=> ADP + (R)-5-Phosphomevalonate (R02245, EC 2.7.1.36). Catalysed by mevalonate kinase: PDIP_16110.
5) (R)-5-Phosphomevalonate <=> (R)-5-Diphosphomevalonate. ATP + (R)-5-Phosphomevalonate <=> ADP + (R)-5-Diphosphomevalonate (R03245, EC 2.7.4.2). Catalysed by phosphomevalonate kinase: PDIP_57510.
6) (R)-5-Diphosphomevalonate <=> Isopentenyl diphosphate. ATP + (R)-5-Diphosphomevalonate <=> ADP + Orthophosphate + Isopentenyl diphosphate + CO2 (R01121, EC 4.1.1.33). Catalysed by diphosphomevalonate decarboxylase: PDIP_12890.
7) Isopentenyl diphosphate <=> Dimethylallyl diphosphate (R01123, EC 5.3.3.2). Catalysed by isopentenyl-diphosphate Delta-isomerase: PDIP_39530.

Tryptophan biosynthesis, chorismate => tryptophan (module M00023, complete in this genome):
1) Chorismate <=> Anthranilate. Chorismate + Ammonia <=> Anthranilate + Pyruvate + H2O (R00985, EC 4.1.3.27). Catalysed by anthranilate synthase component I: PDIP_43340; anthranilate synthase / indole-3-glycerol phosphate synthase / phosphoribosylanthranilate isomerase: PDIP_26490. Alternatively: Chorismate + L-Glutamine <=> Anthranilate + Pyruvate + L-Glutamate (R00986, EC 4.1.3.27). Catalysed by anthranilate synthase component I: PDIP_43340; anthranilate synthase / indole-3-glycerol phosphate synthase / phosphoribosylanthranilate isomerase: PDIP_26490.
2) Anthranilate <=> N-(5-Phospho-D-ribosyl)anthranilate. N-(5-Phospho-D-ribosyl)anthranilate + Diphosphate <=> Anthranilate + 5-Phospho-alpha-D-ribose 1-diphosphate (R01073, EC 2.4.2.18). Catalysed by anthranilate phosphoribosyltransferase: PDIP_86120.
3) N-(5-Phospho-D-ribosyl)anthranilate <=> 1-(2-Carboxyphenylamino)-1-deoxy-D-ribulose 5-phosphate (R03509, EC 5.3.1.24). Catalysed by anthranilate synthase / indole-3-glycerol phosphate synthase / phosphoribosylanthranilate isomerase: PDIP_26490.
4) 1-(2-Carboxyphenylamino)-1-deoxy-D-ribulose 5-phosphate <=> Indoleglycerol phosphate. 1-(2-Carboxyphenylamino)-1-deoxy-D-ribulose 5-phosphate <=> Indoleglycerol phosphate + CO2 + H2O (R03508, EC 4.1.1.48). Catalysed by anthranilate synthase / indole-3-glycerol phosphate synthase / phosphoribosylanthranilate isomerase: PDIP_26490.
5) Indoleglycerol phosphate <=> L-Tryptophan. L-Serine + Indoleglycerol phosphate <=> L-Tryptophan + D-Glyceraldehyde 3-phosphate + H2O (R02722, EC 4.2.1.20). Catalysed by tryptophan synthase: PDIP_34890, PDIP_46040.

Ornithine biosynthesis, glutamate => ornithine (module M00028, complete in this genome):
1) L-Glutamate <=> N-Acetyl-L-glutamate. Acetyl-CoA + L-Glutamate <=> CoA + N-Acetyl-L-glutamate (R00259, EC 2.3.1.1). Catalysed by amino-acid N-acetyltransferase: PDIP_16520; glutamate N-acetyltransferase / amino-acid N-acetyltransferase: PDIP_52190.
2) N-Acetyl-L-glutamate <=> N-Acetyl-L-glutamate 5-phosphate. ATP + N-Acetyl-L-glutamate <=> ADP + N-Acetyl-L-glutamate 5-phosphate (R02649, EC 2.7.2.8). Catalysed by N-acetyl-gamma-glutamyl-phosphate reductase / acetylglutamate kinase: PDIP_62300.
3) N-Acetyl-L-glutamate 5-phosphate <=> N-Acetyl-L-glutamate 5-semialdehyde. N-Acetyl-L-glutamate 5-semialdehyde + Orthophosphate + NADP+ <=> N-Acetyl-L-glutamate 5-phosphate + NADPH + H+ (R03443, EC 1.2.1.38). Catalysed by N-acetyl-gamma-glutamyl-phosphate reductase / acetylglutamate kinase: PDIP_62300.
4) N-Acetyl-L-glutamate 5-semialdehyde <=> N-Acetylornithine. N-Acetylornithine + 2-Oxoglutarate <=> N-Acetyl-L-glutamate 5-semialdehyde + L-Glutamate (R02283, EC 2.6.1.11). Catalysed by acetylornithine aminotransferase: PDIP_89170.
5) N-Acetylornithine <=> L-Ornithine. N-Acetylornithine + H2O <=> Acetate + L-Ornithine (R00669, EC 3.5.1.16). Catalysed by acetylornithine deacetylase: PDIP_68620. Alternatively: N-Acetylornithine + L-Glutamate <=> L-Ornithine + N-Acetyl-L-glutamate (R02282, EC 2.3.1.35). Catalysed by glutamate N-acetyltransferase / amino-acid N-acetyltransferase: PDIP_52190.

Glyoxylate cycle (module M00012, complete in this genome):
1) Acetyl-CoA + Oxaloacetate <=> Citrate. Reaction R00351 (PDIP_04620, PDIP_34730, PDIP_16870), as in step 1 of module M00009.
2) Citrate <=> cis-Aconitate. Reaction R01325 (PDIP_45360), as in step 2 of module M00009.
3) cis-Aconitate <=> Isocitrate. Reaction R01900 (PDIP_45360), as in step 2 of module M00009.
